Cardiolipin Biosynthesis CL(16:1(9Z)/16:0/18:4(6Z,9Z,12Z,15Z)/18:1(9Z)) (SMP0283941)

Organism: Mus musculus
Category: Metabolite Pathway / Metabolic

Description
Cardiolipin (CL) is an important component of the inner mitochondrial membrane where it constitutes about 20% of the total lipid composition. It is essential for the optimal function of numerous enzymes that are involved in mitochondrial energy metabolism (Wikipedia). Cardiolipin biosynthesis occurs mainly in the mitochondria, but there also exists an alternative synthesis route for CDP-diacylglycerol that takes place in the endoplasmic reticulum. This second route may supplement this pathway. All membrane-localized enzymes are coloured dark green in the image. First, dihydroxyacetone phosphate (or glycerone phosphate) from glycolysis is used by the cytosolic enzyme glycerol-3-phosphate dehydrogenase [NAD(+)] to synthesize sn-glycerol 3-phosphate. Second, the mitochondrial outer membrane enzyme glycerol-3-phosphate acyltransferase esterifies an acyl-group to the sn-1 position of sn-glycerol 3-phosphate to form 1-acyl-sn-glycerol 3-phosphate (lysophosphatidic acid or LPA). Third, the enzyme 1-acyl-sn-glycerol-3-phosphate acyltransferase converts LPA into phosphatidic acid (PA or 1,2-diacyl-sn-glycerol 3-phosphate) by esterifying an acyl-group to the sn-2 position of the glycerol backbone. PA is then transferred to the inner mitochondrial membrane to continue cardiolipin synthesis. Fourth, magnesium-dependent phosphatidate cytidylyltransferase catalyzes the conversion of PA into CDP-diacylglycerol. Fifth, CDP-diacylglycerol--glycerol-3-phosphate 3-phosphatidyltransferase synthesizes phosphatidylglycerophosphate (PGP). Sixth, phosphatidylglycerophosphatase and protein-tyrosine phosphatase dephosphorylates PGP to form phosphatidylglycerol (PG). Last, cardiolipin synthase catalyzes the synthesis of cardiolipin by transferring a phosphatidyl group from a second CDP-diacylglycerol to PG. It requires a divalent metal cation cofactor.

References
PMID 3027100, PMID 3755721, PMID 3015943, PMID 1721057, PMID 16682971, PMID 16141072